Pathway: RNA degradation - Paraburkholderia phytofirmans OLGA172
KEGG pathway buz03018
Organism: Paraburkholderia phytofirmans OLGA172 (Prokaryotes > Bacteria > Betaproteobacteria > Paraburkholderia)
Derived from the reference map by orthology, which does not show that the pathway is active here.
Class: Genetic Information Processing > Folding, sorting and degradation

Genes
  AYM40_17910: RNA pyrophosphohydrolase [K08311; EC 3.6.1.-]
  AYM40_14755: ribonuclease E [K08300; EC 3.1.26.12]
  eno (AYM40_13270): enolase [K01689; EC 4.2.1.11]
  AYM40_05160: polyribonucleotide nucleotidyltransferase [K00962; EC 2.7.7.8]
  AYM40_17295: RNA helicase [K11927; EC 5.6.2.7]
  AYM40_34455: DEAD/DEAH box helicase [K11927; EC 5.6.2.7]
  AYM40_04555: DEAD/DEAH box helicase [K11927; EC 5.6.2.7]
  AYM40_11790: ribonuclease R [K12573; EC 3.1.13.1]
  AYM40_18965: ATP-dependent DNA helicase RecQ [K03654; EC 5.6.2.4]
  rho (AYM40_11440): transcription termination factor Rho [K03628]
  dnaK (AYM40_02465): molecular chaperone DnaK [K04043]
  AYM40_15635: hypothetical protein [K04043]
  groEL (AYM40_03005): molecular chaperone GroEL [K04077; EC 5.6.1.7]
  AYM40_13145: RNA chaperone Hfq [K03666]
  AYM40_35280: hypothetical protein [K03666]
  AYM40_08205: RNA-binding protein hfq [K03666]
  AYM40_14385: RNA degradosome polyphosphate kinase [K00937; EC 2.7.4.1]
  AYM40_31915: polyphosphate kinase [K22468; EC 2.7.4.34]
  AYM40_02495: poly(A) polymerase [K00970; EC 2.7.7.19]
